A KEGG organism pathway
Organism: Pseudomonas aeruginosa B136-33 (Prokaryotes > Bacteria > other Gammaproteobacteria > Pseudomonas)
Projected from a reference pathway through KEGG orthologs, so not all of it need apply to this organism.

Reactions
  2-Fluorobenzoate => 2-Fluorocyclohexadiene-cis,cis-1,2-diol-1-carboxylate. 2-Fluorobenzoate + NADH + H+ + Oxygen <=> 2-Fluorocyclohexadiene-cis,cis-1,2-diol-1-carboxylate + NAD+ (R08100, EC 1.14.12.10). Catalysed by benzoate/toluate 1,2-dioxygenase subunit alpha: G655_12435; benzoate/toluate 1,2-dioxygenase subunit beta: G655_12440; benzoate/toluate 1,2-dioxygenase reductase component: G655_12445.
  2-Fluorobenzoate => 6-Fluorocyclohexadiene-cis,cis-1,2-diol-1-carboxylate. 2-Fluorobenzoate + NADH + H+ + Oxygen <=> 6-Fluorocyclohexadiene-cis,cis-1,2-diol-1-carboxylate + NAD+ (R08101, EC 1.14.12.10). Catalysed by benzoate/toluate 1,2-dioxygenase subunit alpha: G655_12435; benzoate/toluate 1,2-dioxygenase subunit beta: G655_12440; benzoate/toluate 1,2-dioxygenase reductase component: G655_12445.
  3-Fluorocatechol => 2-Fluoro-cis,cis-muconate. 3-Fluorocatechol + Oxygen <=> 2-Fluoro-cis,cis-muconate (R08114, EC 1.13.11.1). Catalysed by catechol 1,2-dioxygenase: G655_12495.
  4-Fluorocatechol => 3-Fluoro-cis,cis-muconate. 4-Fluorocatechol + Oxygen <=> 3-Fluoro-cis,cis-muconate (R08115, EC 1.13.11.1). Catalysed by catechol 1,2-dioxygenase: G655_12495.
  3-Fluoro-cis,cis-muconate <=> 4-Fluoromuconolactone (R08116, EC 5.5.1.1). Catalysed by muconate cycloisomerase: G655_12485.
  3-Fluorobenzoate => 3-Fluorocyclohexadiene-cis,cis-1,2-diol-1-carboxylate. 3-Fluorobenzoate + NADH + Oxygen + H+ <=> 3-Fluorocyclohexadiene-cis,cis-1,2-diol-1-carboxylate + NAD+ (R08108, EC 1.14.12.10). Catalysed by benzoate/toluate 1,2-dioxygenase subunit alpha: G655_12435; benzoate/toluate 1,2-dioxygenase subunit beta: G655_12440; benzoate/toluate 1,2-dioxygenase reductase component: G655_12445.
  3-Fluorocyclohexadiene-cis,cis-1,2-diol-1-carboxylate => 3-Fluorocatechol. 3-Fluorocyclohexadiene-cis,cis-1,2-diol-1-carboxylate + NAD+ <=> 3-Fluorocatechol + NADH + CO2 + H+ (R08111, EC 1.3.1.25). Catalysed by dihydroxycyclohexadiene carboxylate dehydrogenase: benD (G655_12450).
  3-Fluorobenzoate => 5-Fluorocyclohexadiene-cis,cis-1,2-diol-1-carboxylate. 3-Fluorobenzoate + NADH + H+ + Oxygen <=> 5-Fluorocyclohexadiene-cis,cis-1,2-diol-1-carboxylate + NAD+ (R08109, EC 1.14.12.10). Catalysed by benzoate/toluate 1,2-dioxygenase subunit alpha: G655_12435; benzoate/toluate 1,2-dioxygenase subunit beta: G655_12440; benzoate/toluate 1,2-dioxygenase reductase component: G655_12445.
  5-Fluorocyclohexadiene-cis,cis-1,2-diol-1-carboxylate => 4-Fluorocatechol. 5-Fluorocyclohexadiene-cis,cis-1,2-diol-1-carboxylate + NAD+ <=> 4-Fluorocatechol + NADH + CO2 + H+ (R08112, EC 1.3.1.25). Catalysed by dihydroxycyclohexadiene carboxylate dehydrogenase: benD.
  4-Fluorobenzoate => 4-Fluorocyclohexadiene-cis,cis-1,2-diol-1-carboxylate. 4-Fluorobenzoate + NADH + H+ + Oxygen <=> 4-Fluorocyclohexadiene-cis,cis-1,2-diol-1-carboxylate + NAD+ (R08110, EC 1.14.12.10). Catalysed by benzoate/toluate 1,2-dioxygenase subunit alpha: G655_12435; benzoate/toluate 1,2-dioxygenase subunit beta: G655_12440; benzoate/toluate 1,2-dioxygenase reductase component: G655_12445.
  4-Fluorocyclohexadiene-cis,cis-1,2-diol-1-carboxylate => 4-Fluorocatechol. 4-Fluorocyclohexadiene-cis,cis-1,2-diol-1-carboxylate + NAD+ <=> 4-Fluorocatechol + NADH + CO2 + H+ (R08113, EC 1.3.1.25). Catalysed by dihydroxycyclohexadiene carboxylate dehydrogenase: benD.

This pathway is Fluorobenzoate degradation - Pseudomonas aeruginosa B136-33.
KEGG pathway psg00364
Class: Metabolism > Xenobiotics biodegradation and metabolism
